One subsystem of filtered-Reactions.tbl (DriesClose/Validation-PaRMMoSaHN), a genome-scale metabolic model of an organism or community that the file does not name: 4 reactions and 3 genes.

reaction | equation | compartment | EC | gene rule | PMID
L-methionine methanethiol-lyase (deaminating;2-oxobutanoate-forming) | H2O + L-Methionine => NH3 + MTTL + 2-Oxobutyrate | cytosol | 4.4.1.11 | KMAKEL_01360 or KMAKEL_02960 or KMAKEL_12675 | -
Selenomethionine methanethiol-lyase (deaminating) | H2O + Selenomethionine <=> NH3 + 2-Oxobutyrate + Methaneselenol | cytosol | 4.4.1.11 | KMAKEL_01360 or KMAKEL_02960 or KMAKEL_12675 | -
L-methionine methanethiol-lyase | L-Methionine <=> MTTL + 2-Aminobut-2-enoate | cytosol | 4.4.1.11 | KMAKEL_01360 or KMAKEL_02960 or KMAKEL_12675 | -
2-Aminobut-2-enoate aminohydrolase (spontaneous) | H2O + 2-Aminobut-2-enoate => NH3 + 2-Oxobutyrate | cytosol | 4.4.1.2 | KMAKEL_01360 or KMAKEL_02960 or KMAKEL_12675 | -

Subsystem: L-methionine degradation II